Transport, Inner Membrane in an organism or community that the file does not name (part 2 of 3)
Subsystem of SRR9219854.asm1 (Gibbons-Lab/2021_microbiome_course_data), a genome-scale metabolic model of an organism or community that the file does not name. It holds 405 reactions and 337 genes.
The model file names no subsystems; reactions are grouped by the subsystem or pathway that their identifiers have in BiGG, VMH, KEGG or MetaCyc, so a group may be only a fragment of its pathway.

reaction | equation | compartment | EC | gene rule | PMID
GLCabcpp: D-glucose transport via ABC system (periplasm) | ATP [cytosol] + D-Glucose [periplasm] + H2O [cytosol] => ADP [cytosol] + D-Glucose [cytosol] + H+ [cytosol] + Phosphate [cytosol] | several | 3.6.3.17 | (k141_260_33 and k141_260_34) or (k141_130_50 and k141_130_51 and k141_130_52) | -
GLCt2pp: D-glucose transport in via proton symport (periplasm) | D-Glucose [periplasm] + H+ [periplasm] => D-Glucose [cytosol] + H+ [cytosol] | several | - | k141_214_96 or k141_84_92 | -
GLNabcpp: L-glutamine transport via ABC system (periplasm) | ATP [cytosol] + L-Glutamine [periplasm] + H2O [cytosol] => ADP [cytosol] + L-Glutamine [cytosol] + H+ [cytosol] + Phosphate [cytosol] | several | 3.6.3.21 | (k141_155_57 and k141_251_118) or (k141_119_50 and k141_119_51 and k141_119_52) | -
GLUabcpp: L-glutamate transport via ABC system (periplasm) | ATP [cytosol] + L-Glutamate [periplasm] + H2O [cytosol] => ADP [cytosol] + L-Glutamate [cytosol] + H+ [cytosol] + Phosphate [cytosol] | several | 3.6.3.21 | (k141_155_54 and k141_155_55 and k141_155_56 and k141_155_57) or (k141_33_3 and k141_33_4 and k141_33_5 and k141_33_6) | -
GLUABUTt7pp: 4-aminobutyrate/glutamate antiport (periplasm) | 4-Aminobutanoate [cytosol] + L-Glutamate [periplasm] <=> 4-Aminobutanoate [periplasm] + L-Glutamate [cytosol] | several | - | k141_151_2 | -
ABUTt2pp: 4-aminobutyrate transport in via proton symport (periplasm) | 4-Aminobutanoate [periplasm] + H+ [periplasm] => 4-Aminobutanoate [cytosol] + H+ [cytosol] | several | - | k141_166_92 | -
GLUt2rpp: L-glutamate transport via proton symport, reversible (periplasm) | L-Glutamate [periplasm] + H+ [periplasm] => L-Glutamate [cytosol] + H+ [cytosol] | several | - | k141_138_83 or k141_214_46 | -
GLUt4pp: Na+/glutamate symport (periplasm) | L-Glutamate [periplasm] + Sodium [periplasm] => L-Glutamate [cytosol] + Sodium [cytosol] | several | - | k141_138_83 or k141_97_61 | -
GLYALDtpp: Glyceraldehyde facilitated diffusion (periplasm) | D-Glyceraldehyde [periplasm] <=> D-Glyceraldehyde [cytosol] | several | - | k141_101_41 | -
GLYC2Pabcpp: Sn-Glycerol 2-phosphate transport via ABC system (periplasm) | ATP [cytosol] + Glycerol 2-phosphate [periplasm] + H2O [cytosol] => ADP [cytosol] + Glycerol 2-phosphate [cytosol] + H+ [cytosol] + Phosphate [cytosol] | several | - | k141_260_31 and k141_260_32 and k141_260_33 and k141_260_34 | -
GLYC3Pabcpp: Sn-Glycerol 3-phosphate transport via ABC system (periplasm) | ATP [cytosol] + Glycerol 3-phosphate [periplasm] + H2O [cytosol] => ADP [cytosol] + Glycerol 3-phosphate [cytosol] + H+ [cytosol] + Phosphate [cytosol] | several | 3.6.3.20 | k141_260_31 and k141_260_32 and k141_260_33 and k141_260_34 | -
GLYC3Pt6pp: Glycerol-3-phosphate : phosphate antiporter (periplasm) | Glycerol 3-phosphate [periplasm] + Phosphate [cytosol] => Glycerol 3-phosphate [cytosol] + Phosphate [periplasm] | several | - | k141_224_139 | -
GLYCAt2rpp: D-glycerate transport via proton symport, reversible (periplasm) | (R)-Glycerate [periplasm] + H+ [periplasm] => (R)-Glycerate [cytosol] + H+ [cytosol] | several | - | k141_109_55 or k141_252_63 | -
GLYCLTt2rpp: Glycolate transport via proton symport, reversible (periplasm) | Glycolate [periplasm] + H+ [periplasm] => Glycolate [cytosol] + H+ [cytosol] | several | - | k141_138_31 or k141_97_12 | -
GLYCLTt4pp: Glycolate transport via sodium symport (periplasm) | Glycolate [periplasm] + Sodium [periplasm] => Glycolate [cytosol] + Sodium [cytosol] | several | - | k141_214_56 | -
GLYCtpp: Glycerol transport via channel (periplasm) | Glycerol [cytosol] <=> Glycerol [periplasm] | several | - | k141_101_41 (can also be spontaneous) | -
GUAt2pp: Guanine transport in via proton symport (periplasm) | Guanine [periplasm] + H+ [periplasm] => Guanine [cytosol] + H+ [cytosol] | several | - | k141_25_3 or k141_84_24 or k141_97_62 or k141_97_72 | -
GUAtpp: Guanine transport via diffusion (periplasm) | Guanine [periplasm] <=> Guanine [cytosol] | several | - | k141_214_59 or k141_84_21 or k141_97_62 | -
H2Otpp: H2O transport via diffusion (periplasm) | H2O [periplasm] <=> H2O [cytosol] | several | - | k141_53_59 (can also be spontaneous) | -
H2St1pp: H2s transport (periplasm) | Hydrogen sulfide [cytosol] => Hydrogen sulfide [periplasm] | several | - | none (spontaneous) | -
H2tpp: Hydrogen transport diffusion (periplasm) | Hydrogen [periplasm] <=> Hydrogen [cytosol] | several | - | (k141_224_93 and k141_53_155) (can also be spontaneous) | -
HAT40tpp: S 3 Hydroxyacetylthio acid transport diffusion C40   periplasm | 3 Hydroxy 4 acetylthiobutanoic acid [periplasm] <=> 3 Hydroxy 4 acetylthiobutanoic acid [cytosol] | several | - | - | -
HCINNMt2rpp: 3-hydroxycinnamic acid transport via proton symport, reversible (periplasm) | 3-hydroxycinnamic acid [periplasm] + H+ [periplasm] => 3-hydroxycinnamic acid [cytosol] + H+ [cytosol] | several | - | k141_70_135 | -
HEXt2rpp: Hexanoate transport via proton symport, reversible (periplasm) | H+ [periplasm] + Hexanoate (n-C6:0) [periplasm] => H+ [cytosol] + Hexanoate (n-C6:0) [cytosol] | several | - | k141_130_124 | -
HISabcpp: L-histidine transport via ABC system (periplasm) | ATP [cytosol] + H2O [cytosol] + L-Histidine [periplasm] => ADP [cytosol] + H+ [cytosol] + L-Histidine [cytosol] + Phosphate [cytosol] | several | 3.6.3.21 | (k141_260_28 and k141_260_29 and k141_260_30) or (k141_155_54 and k141_155_55 and k141_155_56 and k141_155_57) or (k141_224_67 and k141_224_68 and k141_224_69 and k141_224_70) | -
HISt2rpp: L-histidine reversible transport via proton symport (periplasm) | H+ [periplasm] + L-Histidine [periplasm] => H+ [cytosol] + L-Histidine [cytosol] | several | - | k141_157_175 or k141_260_11 | -
HOMt2pp: L-homoserineserine efflux via proton symport | H+ [periplasm] + L-Homoserine [cytosol] => H+ [cytosol] + L-Homoserine [periplasm] | several | - | k141_119_48 or k141_88_56 | -
HPPPNt2rpp: 3-(3-hydroxyphenyl)propionate transport via proton symport, reversible (periplasm) | 3-(3-hydroxy-phenyl)propionate [periplasm] + H+ [periplasm] => 3-(3-hydroxy-phenyl)propionate [cytosol] + H+ [cytosol] | several | - | k141_70_135 | -
HXANt2pp: Hypoxanthine transport in via proton symport (periplasm) | H+ [periplasm] + Hypoxanthine [periplasm] => H+ [cytosol] + Hypoxanthine [cytosol] | several | - | k141_25_3 or k141_97_72 | -
HYXNtpp: Hypoxanthine transport (periplasm) | Hypoxanthine [periplasm] <=> Hypoxanthine [cytosol] | several | - | k141_214_59 or k141_84_21 | -
ICITt_kt: Isocitrate transport in via proton symport | H+ [periplasm] + Isocitrate [periplasm] => H+ [cytosol] + Isocitrate [cytosol] | several | - | k141_92_11 | -
IDONt2rpp: L-idonate transport via proton symport, reversible (periplasm) | H+ [periplasm] + L-Idonate [periplasm] => H+ [cytosol] + L-Idonate [cytosol] | several | 3.6.3 | k141_91_10 | -
INDOLEt2pp: Indole transport via proton symport, irreversible (periplasm) | H+ [periplasm] + Indole [periplasm] => H+ [cytosol] + Indole [cytosol] | several | - | k141_70_35 or (k141_136_4 and k141_70_35) or (k141_138_106 and k141_155_50) or (k141_155_50 and k141_155_51) or (k141_138_106 and k141_155_50 and k141_155_51) | -
INDOLEt2rpp: Indole transport via proton symport, reversible (periplasm) | H+ [periplasm] + Indole [periplasm] => H+ [cytosol] + Indole [cytosol] | several | - | k141_109_91 | -
INOSTt4pp: Na+/myo-inositol symporter (periplasm) | Myo-Inositol [periplasm] + Sodium [periplasm] => Myo-Inositol [cytosol] + Sodium [cytosol] | several | - | k141_25_37 | -
ISETACabcpp: Isethionate transport via ABC system (periplasm) | ATP [cytosol] + H2O [cytosol] + Isethionic acid [periplasm] => ADP [cytosol] + H+ [cytosol] + Isethionic acid [cytosol] + Phosphate [cytosol] | several | - | k141_53_119 or k141_70_126 or (k141_53_116 and k141_53_119) or (k141_70_125 and k141_70_126) or (k141_53_116 and k141_53_117 and k141_53_119) or (k141_70_125 and k141_70_126 and k141_70_127) | -
LALADGLUtpp: L-alanyl-D-glutamate transport in via proton symport (periplasm) | L-alanine-D-glutamate [periplasm] + H+ [periplasm] => L-alanine-D-glutamate [cytosol] + H+ [cytosol] | several | - | k141_107_32 or k141_136_23 or k141_239_36 | -
LALALGLUtpp: L-alanyl-L-glutamate transport in via proton symport (periplasm) | L-alanine-L-glutamate [periplasm] + H+ [periplasm] => L-alanine-L-glutamate [cytosol] + H+ [cytosol] | several | - | k141_107_32 or k141_136_23 or k141_239_36 | -
LIPOt2pp: Lipoate transport via proton symport (periplasm) | H+ [periplasm] + Lipoate [periplasm] => H+ [cytosol] + Lipoate [cytosol] | several | - | - | -
LYXt2pp: L-Lyxose transport via proton symport (periplasm) | H+ [periplasm] + L-Lyxose [periplasm] => H+ [cytosol] + L-Lyxose [cytosol] | several | - | k141_101_60 | -
L_LACt2rpp: L-lactate reversible transport via proton symport (periplasm) | H+ [periplasm] + L-Lactate [periplasm] => H+ [cytosol] + L-Lactate [cytosol] | several | - | k141_138_31 or k141_97_12 | -
MALDt2_2pp: D-Malate transport via proton symport (2 H) (periplasm) | 2 H+ [periplasm] + D-Malate [periplasm] => 2 H+ [cytosol] + D-Malate [cytosol] | several | - | k141_106_35 | -
MALTHXabcpp: Maltohexaose transport via ABC system (periplasm) | ATP [cytosol] + H2O [cytosol] + Maltohexaose [periplasm] => ADP [cytosol] + H+ [cytosol] + Maltohexaose [cytosol] + Phosphate [cytosol] | several | - | k141_214_91 and k141_214_93 and k141_214_94 and k141_214_95 | -
MALTPTabcpp: Maltopentaose transport via ABC system (periplasm) | ATP [cytosol] + H2O [cytosol] + Maltopentaose [periplasm] => ADP [cytosol] + H+ [cytosol] + Maltopentaose [cytosol] + Phosphate [cytosol] | several | - | k141_214_91 and k141_214_93 and k141_214_94 and k141_214_95 | -
MALTTRabcpp: Maltotriose transport via ABC system (periplasm) | ATP [cytosol] + H2O [cytosol] + Maltotriose [periplasm] => ADP [cytosol] + H+ [cytosol] + Maltotriose [cytosol] + Phosphate [cytosol] | several | 3.6.3 | k141_214_91 and k141_214_93 and k141_214_94 and k141_214_95 | -
MALTTTRabcpp: Maltotetraose transport via ABC system (periplasm) | ATP [cytosol] + H2O [cytosol] + Maltotetraose [periplasm] => ADP [cytosol] + H+ [cytosol] + Maltotetraose [cytosol] + Phosphate [cytosol] | several | 3.6.3 | k141_214_91 and k141_214_93 and k141_214_94 and k141_214_95 | -
MALTabcpp: Maltose transport via ABC system (periplasm) | ATP [cytosol] + H2O [cytosol] + Maltose [periplasm] => ADP [cytosol] + H+ [cytosol] + Maltose [cytosol] + Phosphate [cytosol] | several | 3.6.3.19 | k141_214_91 and k141_214_93 and k141_214_94 and k141_214_95 | -
MALt2_2pp: Malate transport via proton symport (2 H) (periplasm) | 2 H+ [periplasm] + L-Malate [periplasm] => 2 H+ [cytosol] + L-Malate [cytosol] | several | - | k141_106_35 | -
MALt2_3pp: Malate transport via proton symport (3 H) (periplasm) | 3 H+ [periplasm] + L-Malate [periplasm] => 3 H+ [cytosol] + L-Malate [cytosol] | several | - | k141_71_5 or k141_91_135 | -
MAN6Pt6_2pp: Mannose-6-phosphate transport via phosphate antiport (periplasm) | D-Mannose 6-phosphate [periplasm] + 2 Phosphate [cytosol] => D-Mannose 6-phosphate [cytosol] + 2 Phosphate [periplasm] | several | - | k141_97_74 | -
MEOHtrpp: Methanol reversible transport via diffusion (periplasm) | Methanol [periplasm] <=> Methanol [cytosol] | several | - | none (spontaneous) | -
METDabcpp: D-methionine transport via ABC system (periplasm) | ATP [cytosol] + H2O [cytosol] + D-Methionine [periplasm] => ADP [cytosol] + H+ [cytosol] + D-Methionine [cytosol] + Phosphate [cytosol] | several | - | (k141_157_262 and k141_157_263) or (k141_157_261 and k141_157_262 and k141_157_263) | -
METGLCURt2pp: 1-O-methyl-Beta-D-glucuronate transport via proton symport (periplasm) | H+ [periplasm] + 1-O-methyl-Beta-D-glucuronate [periplasm] => H+ [cytosol] + 1-O-methyl-Beta-D-glucuronate [cytosol] | several | - | k141_107_51 | -
METSOX1abcpp: L-methionine S-oxide transport via ABC system (periplasm) | ATP [cytosol] + H2O [cytosol] + L-Methionine Sulfoxide [periplasm] => ADP [cytosol] + H+ [cytosol] + L-Methionine Sulfoxide [cytosol] + Phosphate [cytosol] | several | - | - | -
METSOX2abcpp: L-methionine R-oxide transport via ABC system (periplasm) | ATP [cytosol] + H2O [cytosol] + L-methionine-R-sulfoxide [periplasm] => ADP [cytosol] + H+ [cytosol] + L-methionine-R-sulfoxide [cytosol] + Phosphate [cytosol] | several | - | - | -
MGt2pp: Magnesium transport in via proton symport (periplasm) | H+ [periplasm] + Magnesium [periplasm] => H+ [cytosol] + Magnesium [cytosol] | several | - | k141_88_48 | -
MMETt2pp: S-methylmethionine permease (periplasm) | H+ [periplasm] + S-Methyl-L-methionine [periplasm] => H+ [cytosol] + S-Methyl-L-methionine [cytosol] | several | - | k141_130_58 | -
MSO3abcpp: Methanesulfonate transport via ABC system (periplasm) | ATP [cytosol] + H2O [cytosol] + Methanesulfonate [periplasm] => ADP [cytosol] + H+ [cytosol] + Methanesulfonate [cytosol] + Phosphate [cytosol] | several | - | k141_53_119 or k141_70_126 or (k141_53_116 and k141_53_119) or (k141_70_125 and k141_70_126) or (k141_53_116 and k141_53_117 and k141_53_119) or (k141_70_125 and k141_70_126 and k141_70_127) | -
M_XYLtpp: Passive diffusion | M-Xylene [periplasm] <=> M-Xylene [cytosol] | several | - | - | -
NACt1pp: Nicotinic acid transport via proton symport  periplasm | H+ [periplasm] + Nicotinate [periplasm] => H+ [cytosol] + Nicotinate [cytosol] | several | - | k141_224_132 | -
NH4t3pp: Ammonia transport out via proton antiport | H+ [periplasm] + Ammonium [cytosol] => H+ [cytosol] + Ammonium [periplasm] | several | - | k141_68_27 | -
NMNPtpp: NMN permease (periplasm) | NMN [periplasm] => NMN [cytosol] | several | - | k141_19_2 | -
NO3abcpp: Nitrate transport via ABC system (periplasm) | ATP [cytosol] + H2O [cytosol] + Nitrate [periplasm] => ADP [cytosol] + H+ [cytosol] + Nitrate [cytosol] + Phosphate [cytosol] | several | 3.6.3.26 | k141_53_116 or (k141_53_117 and k141_70_126) or (k141_70_125 and k141_70_126) | -
NO3t2pp: Nitrate transport in via proton symport (periplasm) | H+ [periplasm] + Nitrate [periplasm] => H+ [cytosol] + Nitrate [cytosol] | several | - | k141_151_27 | -
OAAt2_2pp: Oxaloacetate transport via proton symport 2 H  periplasm | 2 H+ [periplasm] + Oxaloacetate [periplasm] => 2 H+ [cytosol] + Oxaloacetate [cytosol] | several | - | k141_106_35 | -
OROTt2_2pp: Orotate transport via proton symport (2 H) (periplasm) | 2 H+ [periplasm] + Orotate [periplasm] => 2 H+ [cytosol] + Orotate [cytosol] | several | - | k141_106_35 | -
PA120abcpp: Phosphatidate transport via ABC system (n-C12:0, periplasm) | ATP [cytosol] + H2O [cytosol] + 1,2-didodecanoyl-sn-glycerol 3-phosphate [cytosol] => ADP [cytosol] + H+ [cytosol] + 1,2-didodecanoyl-sn-glycerol 3-phosphate [periplasm] + Phosphate [cytosol] | several | - | k141_53_97 | -
PA140abcpp: Phosphatidate transport via ABC system (n-C14:0, periplasm) | ATP [cytosol] + H2O [cytosol] + 1,2-ditetradecanoyl-sn-glycerol 3-phosphate [cytosol] => ADP [cytosol] + H+ [cytosol] + 1,2-ditetradecanoyl-sn-glycerol 3-phosphate [periplasm] + Phosphate [cytosol] | several | - | k141_53_97 | -
PA141abcpp: Phosphatidate transport via ABC system (n-C14:1, periplasm) | ATP [cytosol] + H2O [cytosol] + 1,2-ditetradec-7-enoyl-sn-glycerol 3-phosphate [cytosol] => ADP [cytosol] + H+ [cytosol] + 1,2-ditetradec-7-enoyl-sn-glycerol 3-phosphate [periplasm] + Phosphate [cytosol] | several | - | k141_53_97 | -
PA160abcpp: Phosphatidate transport via ABC system (n-C16:0, periplasm) | ATP [cytosol] + H2O [cytosol] + 1,2-dihexadecanoyl-sn-glycerol 3-phosphate [cytosol] => ADP [cytosol] + H+ [cytosol] + 1,2-dihexadecanoyl-sn-glycerol 3-phosphate [periplasm] + Phosphate [cytosol] | several | - | k141_53_97 | -
PA161abcpp: Phosphatidate transport via ABC system (n-C16:1, periplasm) | ATP [cytosol] + H2O [cytosol] + 1,2-dihexadec-9-enoyl-sn-glycerol 3-phosphate [cytosol] => ADP [cytosol] + H+ [cytosol] + 1,2-dihexadec-9-enoyl-sn-glycerol 3-phosphate [periplasm] + Phosphate [cytosol] | several | - | k141_53_97 | -
PA180abcpp: Phosphatidate transport via ABC system (n-C18:0, periplasm) | ATP [cytosol] + H2O [cytosol] + 1,2-dioctadecanoyl-sn-glycerol 3-phosphate [cytosol] => ADP [cytosol] + H+ [cytosol] + 1,2-dioctadecanoyl-sn-glycerol 3-phosphate [periplasm] + Phosphate [cytosol] | several | - | k141_53_97 | -
PA181abcpp: Phosphatidate transport via ABC system (n-C18:1, periplasm) | ATP [cytosol] + H2O [cytosol] + 1,2-dioctadec-11-enoyl-sn-glycerol 3-phosphate [cytosol] => ADP [cytosol] + H+ [cytosol] + 1,2-dioctadec-11-enoyl-sn-glycerol 3-phosphate [periplasm] + Phosphate [cytosol] | several | - | k141_53_97 | -
PACt3: Phenylacetic acid transport via sodium symport MSF | Sodium [periplasm] + Phenylacetic acid [periplasm] <=> Sodium [cytosol] + Phenylacetic acid [cytosol] | several | - | k141_214_56 | -
PE120abcpp: Phosphatidylethanolamine transport via ABC system (n-C12:0, periplasm) | ATP [cytosol] + H2O [cytosol] + Phosphatidylethanolamine (didodecanoyl, n-C12:0) [cytosol] => ADP [cytosol] + H+ [cytosol] + Phosphatidylethanolamine (didodecanoyl, n-C12:0) [periplasm] + Phosphate [cytosol] | several | - | k141_53_97 | -
PE140abcpp: Phosphatidylethanolamine transport via ABC system (n-C14:0, periplasm) | ATP [cytosol] + H2O [cytosol] + Phosphatidylethanolamine (ditetradecanoyl, n-C14:0) [cytosol] => ADP [cytosol] + H+ [cytosol] + Phosphatidylethanolamine (ditetradecanoyl, n-C14:0) [periplasm] + Phosphate [cytosol] | several | - | k141_53_97 | -
PE141abcpp: Phosphatidylethanolamine transport via ABC system (n-C14:1, periplasm) | ATP [cytosol] + H2O [cytosol] + Phosphatidylethanolamine (ditetradec-7-enoyl, n-C14:1) [cytosol] => ADP [cytosol] + H+ [cytosol] + Phosphatidylethanolamine (ditetradec-7-enoyl, n-C14:1) [periplasm] + Phosphate [cytosol] | several | - | k141_53_97 | -
PE160abcpp: Phosphatidylethanolamine transport via ABC system (n-C16:0, periplasm) | ATP [cytosol] + H2O [cytosol] + Phosphatidylethanolamine (dihexadecanoyl, n-C16:0) [cytosol] => ADP [cytosol] + H+ [cytosol] + Phosphatidylethanolamine (dihexadecanoyl, n-C16:0) [periplasm] + Phosphate [cytosol] | several | - | k141_53_97 | -
PE161abcpp: Phosphatidylethanolamine transport via ABC system (n-C16:1, periplasm) | ATP [cytosol] + H2O [cytosol] + Phosphatidylethanolamine (dihexadec-9enoyl, n-C16:1) [cytosol] => ADP [cytosol] + H+ [cytosol] + Phosphatidylethanolamine (dihexadec-9enoyl, n-C16:1) [periplasm] + Phosphate [cytosol] | several | - | k141_53_97 | -
PE180abcpp: Phosphatidylethanolamine transport via ABC system (n-C18:0, periplasm) | ATP [cytosol] + H2O [cytosol] + Phosphatidylethanolamine (dioctadecanoyl, n-C18:0) [cytosol] => ADP [cytosol] + H+ [cytosol] + Phosphatidylethanolamine (dioctadecanoyl, n-C18:0) [periplasm] + Phosphate [cytosol] | several | - | k141_53_97 | -
PE181abcpp: Phosphatidylethanolamine transport via ABC system (n-C18:1, periplasm) | ATP [cytosol] + H2O [cytosol] + Phosphatidylethanolamine (dioctadec-11-enoyl, n-C18:1) [cytosol] => ADP [cytosol] + H+ [cytosol] + Phosphatidylethanolamine (dioctadec-11-enoyl, n-C18:1) [periplasm] + Phosphate [cytosol] | several | - | k141_53_97 | -
PEPt6pp: Phosphoenolpyruvate phosphate antiporter periplasm | Phosphoenolpyruvate [periplasm] + Phosphate [cytosol] => Phosphoenolpyruvate [cytosol] + Phosphate [periplasm] | several | - | k141_224_139 | -
ACGAptspp: N-Acetyl-D-glucosamine transport via PEP:Pyr PTS  (periplasm) | N-Acetyl-D-glucosamine [periplasm] + Phosphoenolpyruvate [cytosol] => N-Acetyl-D-glucosamine 6-phosphate [cytosol] + Pyruvate [cytosol] | several | - | (k141_33_19 and k141_67_3) or (k141_33_19 and k141_67_2 and k141_67_3) or (k141_66_40 and k141_67_1 and k141_67_3) or (k141_66_40 and k141_67_1 and k141_67_2 and k141_67_3) | -
ACMANAptspp: N-acetyl-D-mannosamine transport via PTS  (periplasm) | N-Acetyl-D-mannosamine [periplasm] + Phosphoenolpyruvate [cytosol] => N-Acetyl-D-mannosamine 6-phosphate [cytosol] + Pyruvate [cytosol] | several | - | (k141_251_21 and k141_251_22 and k141_251_23 and k141_67_3) or (k141_251_21 and k141_251_22 and k141_251_23 and k141_67_2 and k141_67_3) | -
ACMUMptspp: N-acetylmuramate transport via PEP:Pyr PTS (periplasm) | N-Acetylmuramate [periplasm] + Phosphoenolpyruvate [cytosol] => N-acetylmuramate 6-phosphate [cytosol] + Pyruvate [cytosol] | several | - | (k141_67_1 and k141_67_2 and k141_67_3) or (k141_34_97 and k141_67_1 and k141_67_2 and k141_67_3) | -
ARBTptspp: Arbutin transport via PEP:Pyr PTS (periplasm) | Arbutin [periplasm] + Phosphoenolpyruvate [cytosol] => Arbutin 6-phosphate [cytosol] + Pyruvate [cytosol] | several | - | (k141_166_45 and k141_67_2 and k141_67_3) or (k141_166_46 and k141_67_2 and k141_67_3) or (k141_24_7 and k141_67_2 and k141_67_3) | -
ASCBptspp: L-ascorbate transport via PEP:Pyr PTS (periplasm) | L-Ascorbate [periplasm] + Phosphoenolpyruvate [cytosol] => L-ascorbate-6-phosphate [cytosol] + Pyruvate [cytosol] | several | - | (k141_67_2 and k141_67_3 and k141_91_79 and k141_91_80) or (k141_67_2 and k141_67_3 and k141_91_79 and k141_91_80 and k141_91_81) | -
CELBpts: Cellobiose transport via PEPPyr PTS | Cellobiose [extracellular space] + Phosphoenolpyruvate [cytosol] => 6-Phospho-beta-D-glucosyl-(1,4)-D-glucose [cytosol] + Pyruvate [cytosol] | several | - | k141_67_2 or (k141_211_60 and k141_67_2) or (k141_166_46 and k141_67_2 and k141_67_3) or (k141_211_59 and k141_211_60 and k141_67_2) or (k141_211_59 and k141_211_61 and k141_67_2) or (k141_211_59 and k141_211_60 and k141_211_61 and k141_67_2) or (k141_211_59 and k141_211_60 and k141_211_61 and k141_67_2 and k141_67_3) | -
CHTBSptspp: Chitobiose transport via PEP:Pyr PTS (periplasm) | N,N'-diacetylchitobiose [periplasm] + Phosphoenolpyruvate [cytosol] => Diacetylchitobiose-6-phosphate [cytosol] + Pyruvate [cytosol] | several | - | k141_67_2 or (k141_211_59 and k141_211_60 and k141_211_61 and k141_67_2 and k141_67_3) | -
FRUpts2pp: Fructose transport via PEP:Pyr PTS (f6p generating) (periplasm) | D-Fructose [periplasm] + Phosphoenolpyruvate [cytosol] => D-Fructose 6-phosphate [cytosol] + Pyruvate [cytosol] | several | - | (k141_251_21 and k141_251_22 and k141_251_23 and k141_67_3) or (k141_251_21 and k141_251_22 and k141_251_23 and k141_67_2 and k141_67_3) | -
FRUptspp: D-fructose transport via PEP:Pyr PTS (periplasm) | D-Fructose [periplasm] + Phosphoenolpyruvate [cytosol] => D-Fructose 1-phosphate [cytosol] + Pyruvate [cytosol] | several | - | (k141_130_69 and k141_67_2) or (k141_130_69 and k141_130_71 and k141_67_3) or (k141_130_69 and k141_130_71 and k141_67_2 and k141_67_3) | -
GALTptspp: Galactitol transport via PEP:Pyr PTS (periplasm) | Galactitol [periplasm] + Phosphoenolpyruvate [cytosol] => Galactitol 1-phosphate [cytosol] + Pyruvate [cytosol] | several | - | (k141_231_46 and k141_231_47 and k141_67_2 and k141_67_3) or (k141_231_45 and k141_231_46 and k141_231_47 and k141_67_2 and k141_67_3) | -
GAMptspp: D-glucosamine transport via PEP:Pyr PTS (periplasm) | D-Glucosamine [periplasm] + Phosphoenolpyruvate [cytosol] => D-Glucosamine 6-phosphate [cytosol] + Pyruvate [cytosol] | several | - | (k141_251_21 and k141_251_22 and k141_251_23 and k141_67_3) or (k141_251_21 and k141_251_22 and k141_251_23 and k141_67_2 and k141_67_3) | -
GLCptspp: D-glucose transport via PEP:Pyr PTS (periplasm) | D-Glucose [periplasm] + Phosphoenolpyruvate [cytosol] => D-Glucose 6-phosphate [cytosol] + Pyruvate [cytosol] | several | - | (k141_67_1 and k141_67_3) or (k141_66_40 and k141_67_1 and k141_67_3) or (k141_67_1 and k141_67_2 and k141_67_3) or (k141_107_46 and k141_67_1 and k141_67_2 and k141_67_3) or (k141_251_21 and k141_251_22 and k141_251_23 and k141_67_3) or (k141_66_40 and k141_67_1 and k141_67_2 and k141_67_3) or (k141_251_21 and k141_251_22 and k141_251_23 and k141_67_2 and k141_67_3) | -
MALTptspp: Maltose transport via PEP:Pyr PTS (periplasm) | Maltose [periplasm] + Phosphoenolpyruvate [cytosol] => Maltose 6'-phosphate [cytosol] + Pyruvate [cytosol] | several | - | (k141_67_1 and k141_67_3) or (k141_67_1 and k141_67_2 and k141_67_3) or (k141_107_46 and k141_67_1 and k141_67_2 and k141_67_3) | -
MANGLYCptspp: 2-O-alpha-mannosyl-D-glycerate transport via PEP:Pyr PTS (periplasm) | 2(alpha-D-Mannosyl)-D-glycerate [periplasm] + Phosphoenolpyruvate [cytosol] => 2(alpha-D-Mannosyl-6-phosphate)-D-glycerate [cytosol] + Pyruvate [cytosol] | several | - | k141_239_14 and k141_67_2 and k141_67_3 | -
MANptspp: D-mannose transport via PEP:Pyr PTS (periplasm) | D-Mannose [periplasm] + Phosphoenolpyruvate [cytosol] => D-Mannose 6-phosphate [cytosol] + Pyruvate [cytosol] | several | - | (k141_251_21 and k141_251_22 and k141_251_23 and k141_67_3) or (k141_251_21 and k141_251_22 and k141_251_23 and k141_67_2 and k141_67_3) | -
MNLptspp: Mannitol transport via PEP:Pyr PTS (periplasm) | D-Mannitol [periplasm] + Phosphoenolpyruvate [cytosol] => D-Mannitol 1-phosphate [cytosol] + Pyruvate [cytosol] | several | - | (k141_67_3 and k141_97_7) or (k141_67_2 and k141_67_3 and k141_97_7) or (k141_67_2 and k141_67_3 and k141_84_75 and k141_84_76) or (k141_166_57 and k141_166_58 and k141_166_59 and k141_67_2 and k141_67_3) | -
SBTptspp: D-sorbitol transport via PEP:Pyr PTS (periplasm) | Phosphoenolpyruvate [cytosol] + D-Sorbitol [periplasm] => Pyruvate [cytosol] + D-Sorbitol 6-phosphate [cytosol] | several | - | k141_166_57 and k141_166_58 and k141_166_59 and k141_67_2 and k141_67_3 | -
SUCptspp: Sucrose transport via PEP:Pyr  (periplasm) | Phosphoenolpyruvate [cytosol] + Sucrose [periplasm] => Pyruvate [cytosol] + Sucrose 6-phosphate [cytosol] | several | - | k141_91_32 or (k141_67_1 and k141_67_2 and k141_67_3) or (k141_34_97 and k141_67_1 and k141_67_2 and k141_67_3) | -
TAGptspp: D Tagatose transport via PEPPyr PTS periplasm | Phosphoenolpyruvate [cytosol] + D-Tagatose [periplasm] => Pyruvate [cytosol] + D-Tagatose-1-phosphate [cytosol] | several | - | k141_130_69 and k141_130_71 and k141_67_2 | -
TREptspp: Trehalose transport via PEP:Pyr PTS (periplasm) | Phosphoenolpyruvate [cytosol] + Trehalose [periplasm] => Pyruvate [cytosol] + Alpha,alpha'-Trehalose 6-phosphate [cytosol] | several | 2.7.1.69 | k141_25_33 or (k141_67_1 and k141_67_2 and k141_67_3) or (k141_67_1 and k141_67_3 and k141_91_32) or (k141_67_1 and k141_67_2 and k141_67_3 and k141_91_32) | -
PG120abcpp: Phosphatidylglycerol transport via ABC system (n-C12:0, periplasm) | ATP [cytosol] + H2O [cytosol] + Phosphatidylglycerol (didodecanoyl, n-C12:0) [cytosol] => ADP [cytosol] + H+ [cytosol] + Phosphatidylglycerol (didodecanoyl, n-C12:0) [periplasm] + Phosphate [cytosol] | several | - | k141_53_97 | -
PG140abcpp: Phosphatidylglycerol transport via ABC system (n-C14:0, periplasm) | ATP [cytosol] + H2O [cytosol] + Phosphatidylglycerol (ditetradecanoyl, n-C14:0) [cytosol] => ADP [cytosol] + H+ [cytosol] + Phosphatidylglycerol (ditetradecanoyl, n-C14:0) [periplasm] + Phosphate [cytosol] | several | - | k141_53_97 | -
PG141abcpp: Phosphatidylglycerol transport via ABC system (n-C14:1, periplasm) | ATP [cytosol] + H2O [cytosol] + Phosphatidylglycerol (ditetradec-7-enoyl, n-C14:1) [cytosol] => ADP [cytosol] + H+ [cytosol] + Phosphatidylglycerol (ditetradec-7-enoyl, n-C14:1) [periplasm] + Phosphate [cytosol] | several | - | k141_53_97 | -
PG160abcpp: Phosphatidylglycerol transport via ABC system (n-C16:0, periplasm) | ATP [cytosol] + H2O [cytosol] + Phosphatidylglycerol (dihexadecanoyl, n-C16:0) [cytosol] => ADP [cytosol] + H+ [cytosol] + Phosphatidylglycerol (dihexadecanoyl, n-C16:0) [periplasm] + Phosphate [cytosol] | several | - | k141_53_97 | -
PG161abcpp: Phosphatidylglycerol transport via ABC system (n-C16:1, periplasm) | ATP [cytosol] + H2O [cytosol] + Phosphatidylglycerol (dihexadec-9-enoyl, n-C16:1) [cytosol] => ADP [cytosol] + H+ [cytosol] + Phosphatidylglycerol (dihexadec-9-enoyl, n-C16:1) [periplasm] + Phosphate [cytosol] | several | - | k141_53_97 | -
PG180abcpp: Phosphatidylglycerol transport via ABC system (n-C18:0, periplasm) | ATP [cytosol] + H2O [cytosol] + Phosphatidylglycerol (dioctadecanoyl, n-C18:0) [cytosol] => ADP [cytosol] + H+ [cytosol] + Phosphatidylglycerol (dioctadecanoyl, n-C18:0) [periplasm] + Phosphate [cytosol] | several | - | k141_53_97 | -
PG181abcpp: Phosphatidylglycerol transport via ABC system (n-C18:1, periplasm) | ATP [cytosol] + H2O [cytosol] + Phosphatidylglycerol (dioctadec-11-enoyl, n-C18:1) [cytosol] => ADP [cytosol] + H+ [cytosol] + Phosphatidylglycerol (dioctadec-11-enoyl, n-C18:1) [periplasm] + Phosphate [cytosol] | several | - | k141_53_97 | -
PGP120abcpp: Phosphatidylglycerophosphate transport via ABC system (n-C12:0, periplasm) | ATP [cytosol] + H2O [cytosol] + Phosphatidylglycerophosphate (didodecanoyl, n-C12:0) [cytosol] => ADP [cytosol] + H+ [cytosol] + Phosphatidylglycerophosphate (didodecanoyl, n-C12:0) [periplasm] + Phosphate [cytosol] | several | - | k141_53_97 | -
PGP140abcpp: Phosphatidylglycerophosphate transport via ABC system (n-C14:0, periplasm) | ATP [cytosol] + H2O [cytosol] + Phosphatidylglycerophosphate (ditetradecanoyl, n-C14:0) [cytosol] => ADP [cytosol] + H+ [cytosol] + Phosphatidylglycerophosphate (ditetradecanoyl, n-C14:0) [periplasm] + Phosphate [cytosol] | several | - | k141_53_97 | -
PGP141abcpp: Phosphatidylglycerophosphate transport via ABC system (n-C14:1, periplasm) | ATP [cytosol] + H2O [cytosol] + Phosphatidylglycerophosphate (ditetradec-7-enoyl, n-C14:1) [cytosol] => ADP [cytosol] + H+ [cytosol] + Phosphatidylglycerophosphate (ditetradec-7-enoyl, n-C14:1) [periplasm] + Phosphate [cytosol] | several | - | k141_53_97 | -
PGP160abcpp: Phosphatidylglycerophosphate transport via ABC system (n-C16:0, periplasm) | ATP [cytosol] + H2O [cytosol] + Phosphatidylglycerophosphate (dihexadecanoyl, n-C16:0) [cytosol] => ADP [cytosol] + H+ [cytosol] + Phosphatidylglycerophosphate (dihexadecanoyl, n-C16:0) [periplasm] + Phosphate [cytosol] | several | - | k141_53_97 | -
PGP161abcpp: Phosphatidylglycerophosphate transport via ABC system (n-C16:1, periplasm) | ATP [cytosol] + H2O [cytosol] + Phosphatidylglycerophosphate (dihexadec-9-enoyl, n-C16:1) [cytosol] => ADP [cytosol] + H+ [cytosol] + Phosphatidylglycerophosphate (dihexadec-9-enoyl, n-C16:1) [periplasm] + Phosphate [cytosol] | several | - | k141_53_97 | -
PGP180abcpp: Phosphatidylglycerophosphate transport via ABC system (n-C18:0, periplasm) | ATP [cytosol] + H2O [cytosol] + Phosphatidylglycerophosphate (dioctadecanoyl, n-C18:0) [cytosol] => ADP [cytosol] + H+ [cytosol] + Phosphatidylglycerophosphate (dioctadecanoyl, n-C18:0) [periplasm] + Phosphate [cytosol] | several | - | k141_53_97 | -
PGP181abcpp: Phosphatidylglycerophosphate transport via ABC system (n-C18:1, periplasm) | ATP [cytosol] + H2O [cytosol] + Phosphatidylglycerophosphate (dioctadec-11-enoyl, n-C18:1) [cytosol] => ADP [cytosol] + H+ [cytosol] + Phosphatidylglycerophosphate (dioctadec-11-enoyl, n-C18:1) [periplasm] + Phosphate [cytosol] | several | - | k141_53_97 | -
PIt7ipp: Phosphate transport in via three Na+ symporter (periplasm) | 3 Sodium [periplasm] + Phosphate [periplasm] => 3 Sodium [cytosol] + Phosphate [cytosol] | several | - | k141_214_107 | -
PNTOt4pp: Pantothenate sodium symporter (periplasm) | Sodium [periplasm] + (R)-Pantothenate [periplasm] => Sodium [cytosol] + (R)-Pantothenate [cytosol] | several | - | k141_155_43 | -
PPALtpp: Propanal transport via channel (periplasm) | Propanal [cytosol] <=> Propanal [periplasm] | several | - | - | -
PPAt2pp: H+/Propionate symporter (periplasm) | H+ [periplasm] + Propionate (n-C3:0) [periplasm] => H+ [cytosol] + Propionate (n-C3:0) [cytosol] | several | - | k141_214_56 | -
PPAt4pp: Na+/Propionate symporter (periplasm) | Sodium [periplasm] + Propionate (n-C3:0) [periplasm] => Sodium [cytosol] + Propionate (n-C3:0) [cytosol] | several | - | k141_20_24 or k141_214_56 | -